Cardiolipin Biosynthesis CL(16:1(8Z)/16:0/20:4(5Z,8Z,11Z,14Z)/16:0) (SMP0640124)

Organism: Rattus norvegicus
Category: Metabolite Pathway / Metabolic
Propagated by homology from SMP0209277

Summary:
Cardiolipin (CL) is an important component of the inner mitochondrial membrane where it constitutes about 20% of the total lipid composition. It is essential for the optimal function of numerous enzymes that are involved in mitochondrial energy metabolism (Wikipedia). Cardiolipin biosynthesis occurs mainly in the mitochondria, but there also exists an alternative synthesis route for CDP-diacylglycerol that takes place in the endoplasmic reticulum. This second route may supplement this pathway. All membrane-localized enzymes are coloured dark green in the image. First, dihydroxyacetone phosphate (or glycerone phosphate) from glycolysis is used by the cytosolic enzyme glycerol-3-phosphate dehydrogenase [NAD(+)] to synthesize sn-glycerol 3-phosphate. Second, the mitochondrial outer membrane enzyme glycerol-3-phosphate acyltransferase esterifies an acyl-group to the sn-1 position of sn-glycerol 3-phosphate to form 1-acyl-sn-glycerol 3-phosphate (lysophosphatidic acid or LPA). Third, the enzyme 1-acyl-sn-glycerol-3-phosphate acyltransferase converts LPA into phosphatidic acid (PA or 1,2-diacyl-sn-glycerol 3-phosphate) by esterifying an acyl-group to the sn-2 position of the glycerol backbone. PA is then transferred to the inner mitochondrial membrane to continue cardiolipin synthesis. Fourth, magnesium-dependent phosphatidate cytidylyltransferase catalyzes the conversion of PA into CDP-diacylglycerol. Fifth, CDP-diacylglycerol--glycerol-3-phosphate 3-phosphatidyltransferase synthesizes phosphatidylglycerophosphate (PGP). Sixth, phosphatidylglycerophosphatase and protein-tyrosine phosphatase dephosphorylates PGP to form phosphatidylglycerol (PG). Last, cardiolipin synthase catalyzes the synthesis of cardiolipin by transferring a phosphatidyl group from a second CDP-diacylglycerol to PG. It requires a divalent metal cation cofactor.

References:
PMID 15057822, PMID 22673903